Glycine, serine, alanine, and threonine metabolism in Lactobacillus fermentum IFO 3956
Subsystem of AGORA 1.03 Lactobacillus fermentum IFO 3956, a genome-scale metabolic model of Lactobacillus fermentum IFO 3956. It holds 15 reactions and 17 genes.

1. L-2-amino-3-oxobutanoate decarboxylation (spontaneous) (AOBUTDs), EC 1.1.1.381
   L-2-amino-3-oxobutanoic acid + H+ => ammonioacetone + CO2  (cytosol)

2. aspartate kinase, irreversible (ASPKi)
   L-aspartate(1-) + ATP => 4-Phospho-L-aspartate + ADP  (cytosol)
   Genes: 334390.12.peg.992

3. aspartate-semialdehyde dehydrogenase (ASAD), EC 1.2.1.11
   L-Aspartate 4-semialdehyde + NADP+ + phosphate <=> 4-Phospho-L-aspartate + H+ + NADPH  (cytosol)
   Genes: 334390.12.peg.999

4. homoserine dehydrogenase (NADH) (HSDx)
   L-homoserine + NAD+ <=> L-Aspartate 4-semialdehyde + H+ + NADH  (cytosol)
   Genes: 334390.12.peg.1326 or 334390.12.peg.960

5. homoserine dehydrogenase (NADPH) (HSDy), EC 1.1.1.3
   L-homoserine + NADP+ <=> L-Aspartate 4-semialdehyde + H+ + NADPH  (cytosol)
   Genes: 334390.12.peg.1326 or 334390.12.peg.960

6. homoserine kinase (HSK), EC 2.7.1.39
   ATP + L-homoserine => ADP + H+ + O-phosphonato-L-homoserine(2-)  (cytosol)
   Genes: 334390.12.peg.1327 or 334390.12.peg.217

7. Threonine Synthase (THRS), EC 4.2.3.1
   H2O + O-phosphonato-L-homoserine(2-) => phosphate + L-threonine  (cytosol)
   Genes: 334390.5.peg.1264

8. 3-Phospho-D-glycerateNAD+ 2-oxidoreductase (PGCDr)
   3-Phospho-D-glycerate + NAD+ <=> 3-phosphonatooxypyruvate(3-) + H+ + NADH  (cytosol)
   Genes: 334390.12.peg.2083 or 334390.12.peg.889 or 334390.12.peg.1030

9. Phosphoserine Transaminase (PSERT), EC 2.6.1.52
   3-phosphonatooxypyruvate(3-) + L-glutamate(1-) => 2-Oxoglutarate + O-Phospho-L-serine  (cytosol)
   Genes: 334390.12.peg.888

10. Phosphoserine Phosphatase (L-Serine) (PSP_L), EC 3.1.3.3
   H2O + O-Phospho-L-serine => phosphate + L-serine  (cytosol)

11. Glycine Hydroxymethyltransferase, Reversible (GHMT2r), EC 2.1.2.1
   L-serine + 5,6,7,8-Tetrahydrofolate <=> Glycine + H2O + 5,10-Methylenetetrahydrofolate  (cytosol)
   Genes: 334390.12.peg.488

12. serine-pyruvate aminotransferase (SPTc), EC 2.6.1.51
   pyruvate + L-serine <=> L-alanine + 3-hydroxypyruvate  (cytosol)
   Genes: (334390.12.peg.185 or 334390.12.peg.184 or 334390.12.peg.183) and (334390.12.peg.185 or 334390.12.peg.184 or 334390.12.peg.183)

13. glycerate dehydrogenase (GLYD)
   H+ + 3-hydroxypyruvate + NADH <=> D-glycerate + NAD+  (cytosol)
   Genes: 334390.12.peg.182

14. Glycerate dehydrogenase (NADP) (GLYDy)
   H+ + 3-hydroxypyruvate + NADPH <=> D-glycerate + NADP+  (cytosol)
   Genes: 334390.12.peg.182

15. d_Serine deaminase (SERD_D), EC 4.3.1.18
   D-serine => Ammonium + pyruvate  (cytosol)
   Genes: 334390.12.peg.858